One subsystem of KBase model GCF_001514455.1, a genome-scale metabolic model of Serratia fonticola: 111 reactions and 20 genes.
The model file names no subsystems; reactions are grouped by the subsystem or pathway that their identifiers have in BiGG, VMH, KEGG or MetaCyc, so a group may be only a fragment of its pathway.

- H2O + 1-Acyl-sn-glycero-3-phosphoethanolamine hexadec-9-enoyl <=> H+ + Glycerophosphoethanolamine + hexadecenoate in the cytosol. Lysophospholipase L1 (2-acylglycerophosphoethanolamine, n-C16:1) (periplasm) (EC 3.1.1.5), encoded by AV650_RS01585.
- H2O + 2-Acyl-sn-glycero-3-phosphoethanolamine dodecanoyl <=> H+ + Glycerophosphoethanolamine + ddca in the cytosol. Lysophospholipase L2 (2-acylglycerophosphoethanolamine, n-C12:0) (EC 3.1.1.5), encoded by AV650_RS01585.
- H2O + L-2-Lysophosphatidylethanolamine <=> H+ + Glycerophosphoethanolamine + octadecenoate in the cytosol. Lysophospholipase L1 (2-acylglycerophosphoethanolamine, n-C18:1) (periplasm) (EC 3.1.1.5), encoded by AV650_RS01585.
- H2O + 2-Acyl-sn-glycero-3-phosphoethanolamine (n-C16:0) <=> H+ + Palmitate + Glycerophosphoethanolamine in the cytosol. Lysophospholipase L2 (2-acylglycerophosphoethanolamine, n-C16:0) (EC 3.1.1.5), encoded by AV650_RS01585.
- H2O + 1-hexadecanoyl-sn-glycerol 3-phosphate <=> 2 H+ + Glycerol-3-phosphate + Palmitate in the cytosol. Lysophospholipase L1 (2-acylglycerophosphotidate, n-C16:0) (periplasm) (EC 3.1.1.5), encoded by AV650_RS01585.
- H2O + 2-dodecanoyl-sn-glycerol 3-phosphate <=> 2 H+ + Glycerol-3-phosphate + ddca in the cytosol. Lysophospholipase L2 (2-acylglycerophosphotidate, n-C12:0) (EC 3.1.1.5), encoded by AV650_RS01585.
- H2O + 1-dodecanoyl-sn-glycerol 3-phosphate <=> H+ + Glycerol-3-phosphate + ddca in the cytosol. Lysophospholipase L1 (2-acylglycerophosphotidate, n-C12:0) (periplasm) (EC 3.1.1.5), encoded by AV650_RS01585.
- H2O + 2-octadec-11-enoyl-sn-glycerol 3-phosphate <=> 2 H+ + Glycerol-3-phosphate + octadecenoate in the cytosol. Lysophospholipase L2 (2-acylglycerophosphotidate, n-C18:1) (EC 3.1.1.5), encoded by AV650_RS01585.
- H2O + 1-octadec-11-enoyl-sn-glycerol 3-phosphate <=> 2 H+ + Glycerol-3-phosphate + octadecenoate in the cytosol. Lysophospholipase L1 (2-acylglycerophosphotidate, n-C18:1) (periplasm) (EC 3.1.1.5), encoded by AV650_RS01585.
- NADP + Glycerol-3-phosphate <=> NADPH + H+ + Glycerone-phosphate in the cytosol. sn-Glycerol-3-phosphate:NADP+ 2-oxidoreductase (EC 1.1.1.94), encoded by AV650_RS03625.
- NAD + Glycerol-3-phosphate <=> NADH + H+ + Glycerone-phosphate in the cytosol. sn-Glycerol-3-phosphate:NAD+ 2-oxidoreductase (EC 1.1.1.8, 1.1.1.94), encoded by AV650_RS03625.
- FAD + H+ + Glycerol-3-phosphate <=> Glycerone-phosphate + FADH2 in the cytosol. sn-Glycerol-3-phosphate:(acceptor) 2-oxidoreductase (EC 1.1.5.3, 1.1.99.5), encoded by AV650_RS01545 or AV650_RS04565 or AV650_RS01550.
- H+ + Glycerol-3-phosphate + Octadecanoyl-ACP => ACP + 1-octadecanoyl-sn-glycerol 3-phosphate in the cytosol. glycerol-3-phosphate acyltransferase (C18:0) (EC 2.3.1.15), encoded by (AV650_RS00795 and AV650_RS27625) or (AV650_RS14620 and AV650_RS26505).
- H2O + 1-octadecanoyl-sn-glycerol 3-phosphate <=> H+ + Glycerol-3-phosphate + ocdca in the cytosol. Lysophospholipase L1 (2-acylglycerophosphotidate, n-C18:0) (periplasm) (EC 3.1.1.5), encoded by AV650_RS01585.
- Glycerol-3-phosphate + CDP-1,2-dihexadecanoylglycerol <=> CMP + Phosphatidylglycerophosphate dihexadecanoyl in the cytosol. Phosphatidylglycerol synthase (n-C16:0) (EC 2.7.8.5), encoded by AV650_RS14180.
- H2O + Phosphatidylglycerophosphate dihexadecanoyl => Phosphate + H+ + Phosphatidylglycerol dihexadecanoyl in the cytosol. phosphatidylglycerol phosphate phosphatase (n-C16:0) (EC 3.1.3.27), encoded by AV650_RS17810.
- Glycerol-3-phosphate + CDP-1,2-dioctadec-11-enoylglycerol <=> CMP + Phosphatidylglycerophosphate dioctadec-11-enoyl in the cytosol. Phosphatidylglycerol synthase (n-C18:1) (EC 2.7.8.5), encoded by AV650_RS14180.
- H2O + Phosphatidylglycerophosphate dioctadec-11-enoyl => Phosphate + H+ + Phosphatidylglycerol dioctadec-11-enoyl in the cytosol. phosphatidylglycerol phosphate phosphatase (n-C18:1) (EC 3.1.3.27), encoded by AV650_RS17810.
- H2O + 2-octadecanoyl-sn-glycerol 3-phosphate <=> 2 H+ + Glycerol-3-phosphate + ocdca in the cytosol. Lysophospholipase L2 (2-acylglycerophosphotidate, n-C18:0) (EC 3.1.1.5), encoded by AV650_RS01585.
- H2O + 2-hexadec-9-enoyl-sn-glycerol 3-phosphate <=> 2 H+ + Glycerol-3-phosphate + hexadecenoate in the cytosol. Lysophospholipase L2 (2-acylglycerophosphotidate, n-C16:1) (EC 3.1.1.5), encoded by AV650_RS01585.
- Glycerol-3-phosphate + Dodecanoyl-ACP => ACP + 1-dodecanoyl-sn-glycerol 3-phosphate in the cytosol. glycerol-3-phosphate acyltransferase (C12:0) (EC 2.3.1.15), encoded by (AV650_RS27625 and AV650_RS00795) or (AV650_RS14620 and AV650_RS26505).
- H+ + Dodecanoyl-ACP + 1-dodecanoyl-sn-glycerol 3-phosphate => ACP + 1,2-didodecanoyl-sn-glycerol 3-phosphate in the cytosol. 1-tetradecanoyl-sn-glycerol 3-phosphate O-acyltransferase (n-C12:0) (EC 2.3.1.51), encoded by AV650_RS26280.
- CTP + 1,2-didodecanoyl-sn-glycerol 3-phosphate <=> PPi + H+ + CDP-1,2-didodecanoylglycerol in the cytosol. CDP-diacylglycerol synthetase (n-C12:0) (EC 2.7.7.41), encoded by AV650_RS24465.
- L-Serine + CDP-1,2-didodecanoylglycerol => CMP + 2 H+ + phosphatidylserine didodecanoyl in the cytosol. Phosphatidylserine syntase (n-C12:0) (EC 2.7.8.8), encoded by AV650_RS24275.
- 2 H+ + phosphatidylserine didodecanoyl <=> CO2 + phosphatidylethanolamine didodecanoyl in the cytosol. Phosphatidylserine decarboxylase (n-C12:0) (EC 4.1.1.65), encoded by AV650_RS05565.
- H2O + CDP-1,2-didodecanoylglycerol => CMP + H+ + 1,2-didodecanoyl-sn-glycerol 3-phosphate in the cytosol. CDP-Diacylglycerol pyrophostatase (n-C12:0) (EC 3.6.1.26), encoded by AV650_RS04225.
- ATP + 1,2-Diacyl-sn-glycerol didodecanoyl <=> ADP + 1,2-didodecanoyl-sn-glycerol 3-phosphate in the cytosol. diacylglycerol kinase (n-C12:0) (EC 2.7.1.107), encoded by AV650_RS00790 and AV650_RS27620.
- Glycerol-3-phosphate + CDP-1,2-didodecanoylglycerol <=> CMP + Phosphatidylglycerophosphate didodecanoyl in the cytosol. Phosphatidylglycerol synthase (n-C12:0) (EC 2.7.8.5), encoded by AV650_RS14180.
- H2O + Phosphatidylglycerophosphate didodecanoyl => Phosphate + H+ + Phosphatidylglycerol didodecanoyl in the cytosol. phosphatidylglycerol phosphate phosphatase (n-C14:0) (EC 3.1.3.27), encoded by AV650_RS17810.
- Glycerol-3-phosphate + CDP-1,2-dioctadecanoylglycerol <=> CMP + Phosphatidylglycerophosphate dioctadecanoyl in the cytosol. Phosphatidylglycerol synthase (n-C18:0) (EC 2.7.8.5), encoded by AV650_RS14180.
- H2O + Phosphatidylglycerophosphate dioctadecanoyl => Phosphate + H+ + Phosphatidylglycerol dioctadecanoyl in the cytosol. phosphatidylglycerol phosphate phosphatase (n-C18:0) (EC 3.1.3.27), encoded by AV650_RS17810.
- H2O + 2-hexadecanoyl-sn-glycerol 3-phosphate <=> 2 H+ + Glycerol-3-phosphate + Palmitate in the cytosol. Lysophospholipase L2 (2-acylglycerophosphotidate, n-C16:0) (EC 3.1.1.5), encoded by AV650_RS01585.
- Glycerol-3-phosphate + Myristoyl-ACP => ACP + 1-tetradecanoyl-sn-glycerol 3-phosphate in the cytosol. glycerol-3-phosphate acyltransferase (C14:0) (EC 2.3.1.15), encoded by (AV650_RS27625 and AV650_RS00795) or (AV650_RS14620 and AV650_RS26505).
- H+ + Myristoyl-ACP + 1-tetradecanoyl-sn-glycerol 3-phosphate => ACP + 1,2-ditetradecanoyl-sn-glycerol 3-phosphate in the cytosol. 1-tetradecanoyl-sn-glycerol 3-phosphate O-acyltransferase (n-C14:0) (EC 2.3.1.51), encoded by AV650_RS26280.
- CTP + 1,2-ditetradecanoyl-sn-glycerol 3-phosphate <=> PPi + H+ + CDP-1,2-ditetradecanoylglycerol in the cytosol. CDP-diacylglycerol synthetase (n-C14:0) (EC 2.7.7.41), encoded by AV650_RS24465.
- L-Serine + CDP-1,2-ditetradecanoylglycerol => CMP + 2 H+ + phosphatidylserine ditetradecanoyl in the cytosol. Phosphatidylserine syntase (n-C14:0) (EC 2.7.8.8), encoded by AV650_RS24275.
- 2 H+ + phosphatidylserine ditetradecanoyl <=> CO2 + phosphatidylethanolamine ditetradecanoyl in the cytosol. Phosphatidylserine decarboxylase (n-C14:0) (EC 4.1.1.65), encoded by AV650_RS05565.
- H2O + CDP-1,2-ditetradecanoylglycerol => CMP + H+ + 1,2-ditetradecanoyl-sn-glycerol 3-phosphate in the cytosol. CDP-Diacylglycerol pyrophostatase (n-C14:0) (EC 3.6.1.26), encoded by AV650_RS04225.
- ATP + 1,2-Diacyl-sn-glycerol ditetradecanoyl <=> ADP + 1,2-ditetradecanoyl-sn-glycerol 3-phosphate in the cytosol. diacylglycerol kinase (n-C14:0) (EC 2.7.1.107), encoded by AV650_RS00790 and AV650_RS27620.
- Glycerol-3-phosphate + CDP-1,2-ditetradecanoylglycerol <=> CMP + Phosphatidylglycerophosphate ditetradecanoyl in the cytosol. Phosphatidylglycerol synthase (n-C14:0) (EC 2.7.8.5), encoded by AV650_RS14180.
- H2O + Phosphatidylglycerophosphate ditetradecanoyl => Phosphate + H+ + Phosphatidylglycerol ditetradecanoyl in the cytosol. phosphatidylglycerol phosphate phosphatase (n-C14:0) (EC 3.1.3.27), encoded by AV650_RS17810.
- H2O + 1-tetradecanoyl-sn-glycerol 3-phosphate <=> H+ + Glycerol-3-phosphate + Myristic acid in the cytosol. Lysophospholipase L1 (2-acylglycerophosphotidate, n-C14:0) (periplasm) (EC 3.1.1.5), encoded by AV650_RS01585.
- 2 H+ + Glycerol-3-phosphate + Octadecenoyl-ACP => ACP + 1-octadec-11-enoyl-sn-glycerol 3-phosphate in the cytosol. glycerol-3-phosphate acyltransferase (C18:1) (EC 2.3.1.15), encoded by (AV650_RS27625 and AV650_RS00795) or (AV650_RS14620 and AV650_RS26505).
- H+ + Octadecenoyl-ACP + 1-octadec-11-enoyl-sn-glycerol 3-phosphate => ACP + 1,2-dioctadec-11-enoyl-sn-glycerol 3-phosphate in the cytosol. 1-octadec-7-enoyl-sn-glycerol 3-phosphate O-acyltransferase (n-C18:1) (EC 2.3.1.51), encoded by AV650_RS26280.
- ATP + 1,2-Diacyl-sn-glycerol dioctadec-11-enoyl <=> ADP + 1,2-dioctadec-11-enoyl-sn-glycerol 3-phosphate in the cytosol. diacylglycerol kinase (n-C18:1) (EC 2.7.1.107), encoded by AV650_RS00790 and AV650_RS27620.
- CTP + 1,2-dioctadec-11-enoyl-sn-glycerol 3-phosphate <=> PPi + H+ + CDP-1,2-dioctadec-11-enoylglycerol in the cytosol. CDP-diacylglycerol synthetase (n-C18:1) (EC 2.7.7.41), encoded by AV650_RS24465.
- H2O + CDP-1,2-dioctadec-11-enoylglycerol => CMP + H+ + 1,2-dioctadec-11-enoyl-sn-glycerol 3-phosphate in the cytosol. CDP-Diacylglycerol pyrophostatase (n-C18:1) (EC 3.6.1.26), encoded by AV650_RS04225.
- L-Serine + CDP-1,2-dioctadec-11-enoylglycerol => CMP + 2 H+ + phosphatidylserine dioctadec-11-enoyl in the cytosol. Phosphatidylserine syntase (n-C18:1) (EC 2.7.8.8), encoded by AV650_RS24275.
- 2 H+ + phosphatidylserine dioctadec-11-enoyl <=> CO2 + phosphatidylethanolamine dioctadec-11-enoyl in the cytosol. Phosphatidylserine decarboxylase (n-C18:1) (EC 4.1.1.65), encoded by AV650_RS05565.
- Glycerol-3-phosphate + CDP-1,2-ditetradec-7-enoylglycerol <=> CMP + Phosphatidylglycerophosphate ditetradec-7-enoyl in the cytosol. Phosphatidylglycerol synthase (n-C14:1) (EC 2.7.8.5), encoded by AV650_RS14180.
- H2O + Phosphatidylglycerophosphate ditetradec-7-enoyl => Phosphate + H+ + Phosphatidylglycerol ditetradec-7-enoyl in the cytosol. phosphatidylglycerol phosphate phosphatase (n-C14:1) (EC 3.1.3.27), encoded by AV650_RS17810.
- H2O + 2-tetradecanoyl-sn-glycerol 3-phosphate <=> 2 H+ + Glycerol-3-phosphate + Myristic acid in the cytosol. Lysophospholipase L2 (2-acylglycerophosphotidate, n-C14:0) (EC 3.1.1.5), encoded by AV650_RS01585.
- 2 H+ + Glycerol-3-phosphate + Tetradecenoyl-ACP => ACP + 1-tetradec-7-enoyl-sn-glycerol 3-phosphate in the cytosol. glycerol-3-phosphate acyltransferase (C14:1) (EC 2.3.1.15), encoded by (AV650_RS00795 and AV650_RS27625) or (AV650_RS14620 and AV650_RS26505).
- H2O + 1-tetradec-7-enoyl-sn-glycerol 3-phosphate => 2 H+ + Glycerol-3-phosphate + tetradecenoate in the cytosol. Lysophospholipase L1 (2-acylglycerophosphotidate, n-C14:1) (periplasm) (EC 3.1.1.5), encoded by AV650_RS01585.
- 2 H+ + Glycerol-3-phosphate + Hexadecenoyl-ACP => ACP + 1-hexadec-9-enoyl-sn-glycerol 3-phosphate in the cytosol. glycerol-3-phosphate acyltransferase (C16:1) (EC 2.3.1.15), encoded by (AV650_RS00795 and AV650_RS27625) or (AV650_RS14620 and AV650_RS26505).
- H+ + Hexadecenoyl-ACP + 1-hexadec-9-enoyl-sn-glycerol 3-phosphate => ACP + 1,2-dihexadec-9-enoyl-sn-glycerol 3-phosphate in the cytosol. 1-hexadec-7-enoyl-sn-glycerol 3-phosphate O-acyltransferase (n-C16:1) (EC 2.3.1.51), encoded by AV650_RS26280.
- CTP + 1,2-dihexadec-9-enoyl-sn-glycerol 3-phosphate <=> PPi + H+ + CDP-1,2-dihexadec-9-enoylglycerol in the cytosol. CDP-diacylglycerol synthetase (n-C16:1) (EC 2.7.7.41), encoded by AV650_RS24465.
- L-Serine + CDP-1,2-dihexadec-9-enoylglycerol => CMP + 2 H+ + phosphatidylserine dihexadec-9-enoyl in the cytosol. Phosphatidylserine syntase (n-C16:1) (EC 2.7.8.8), encoded by AV650_RS24275.
- 2 H+ + phosphatidylserine dihexadec-9-enoyl <=> CO2 + phosphatidylethanolamine dihexadec-9enoyl in the cytosol. Phosphatidylserine decarboxylase (n-C16:1) (EC 4.1.1.65), encoded by AV650_RS05565.
- H2O + CDP-1,2-dihexadec-9-enoylglycerol => CMP + H+ + 1,2-dihexadec-9-enoyl-sn-glycerol 3-phosphate in the cytosol. CDP-Diacylglycerol pyrophostatase (n-C16:1) (EC 3.6.1.26), encoded by AV650_RS04225.
- ATP + 1,2-Diacyl-sn-glycerol dihexadec-9-enoyl <=> ADP + 1,2-dihexadec-9-enoyl-sn-glycerol 3-phosphate in the cytosol. diacylglycerol kinase (n-C16:1) (EC 2.7.1.107), encoded by AV650_RS00790 and AV650_RS27620.
- Glycerol-3-phosphate + CDP-1,2-dihexadec-9-enoylglycerol <=> CMP + Phosphatidylglycerophosphate dihexadec-9-enoyl in the cytosol. Phosphatidylglycerol synthase (n-C16:1) (EC 2.7.8.5), encoded by AV650_RS14180.
- H2O + Phosphatidylglycerophosphate dihexadec-9-enoyl => Phosphate + H+ + Phosphatidylglycerol dihexadec-9-enoyl in the cytosol. phosphatidylglycerol phosphate phosphatase (n-C16:1) (EC 3.1.3.27), encoded by AV650_RS17810.
- H2O + 1-hexadec-9-enoyl-sn-glycerol 3-phosphate <=> 2 H+ + Glycerol-3-phosphate + hexadecenoate in the cytosol. Lysophospholipase L1 (2-acylglycerophosphotidate, n-C16:1) (periplasm) (EC 3.1.1.5), encoded by AV650_RS01585.
- 2 H+ + Glycerol-3-phosphate + Palmitoyl-ACP => ACP + 1-hexadecanoyl-sn-glycerol 3-phosphate in the cytosol. glycerol-3-phosphate acyltransferase (C16:0) (EC 2.3.1.15), encoded by (AV650_RS00795 and AV650_RS27625) or (AV650_RS14620 and AV650_RS26505).
- H+ + Palmitoyl-ACP + 1-hexadecanoyl-sn-glycerol 3-phosphate => ACP + 1,2-dihexadecanoyl-sn-glycerol 3-phosphate in the cytosol. 1-hexadecanoyl-sn-glycerol 3-phosphate O-acyltransferase (n-C16:0) (EC 2.3.1.51), encoded by AV650_RS26280.
- ATP + 1,2-Diacyl-sn-glycerol dihexadecanoyl <=> ADP + 1,2-dihexadecanoyl-sn-glycerol 3-phosphate in the cytosol. diacylglycerol kinase (n-C16:0) (EC 2.7.1.107), encoded by AV650_RS00790 and AV650_RS27620.
- CTP + 1,2-dihexadecanoyl-sn-glycerol 3-phosphate <=> PPi + H+ + CDP-1,2-dihexadecanoylglycerol in the cytosol. CDP-diacylglycerol synthetase (n-C16:0) (EC 2.7.7.41), encoded by AV650_RS24465.
- H2O + CDP-1,2-dihexadecanoylglycerol => CMP + H+ + 1,2-dihexadecanoyl-sn-glycerol 3-phosphate in the cytosol. CDP-Diacylglycerol pyrophostatase (n-C16:0) (EC 3.6.1.26), encoded by AV650_RS04225.
- L-Serine + CDP-1,2-dihexadecanoylglycerol => CMP + 2 H+ + phosphatidylserine dihexadecanoyl in the cytosol. Phosphatidylserine syntase (n-C16:0) (EC 2.7.8.8), encoded by AV650_RS24275.
- 2 H+ + phosphatidylserine dihexadecanoyl <=> CO2 + phosphatidylethanolamine dihexadecanoyl in the cytosol. Phosphatidylserine decarboxylase (n-C16:0) (EC 4.1.1.65), encoded by AV650_RS05565.
- H2O + 1-Acyl-sn-glycero-3-phosphoglycerol hexadec-9-enoyl <=> H+ + Glycerophosphoglycerol + hexadecenoate in the cytosol. Lysophospholipase L1 (2-acylglycerophosphoglycerol, n-C16:1) (periplasm) (EC 3.1.1.5), encoded by AV650_RS01585.
- H2O + Glycerophosphoglycerol => H+ + Glycerol-3-phosphate + Glycerol in the cytosol. Glycerophosphodiester phosphodiesterase (Glycerophosphoglycerol) (EC 3.1.4.46), encoded by AV650_RS01405 or AV650_RS01560.
- H2O + 2-Acyl-sn-glycero-3-phosphoglycerol dodecanoyl <=> H+ + ddca + Glycerophosphoglycerol in the cytosol. Lysophospholipase L2 (2-acylglycerophosphoglycerol, n-C12:0) (EC 3.1.1.5), encoded by AV650_RS01585.
- H2O + 1-Acyl-sn-glycero-3-phosphoethanolamine dodecanoyl <=> H+ + Glycerophosphoethanolamine + ddca in the cytosol. Lysophospholipase L1 (2-acylglycerophosphoethanolamine, n-C12:0) (periplasm) (EC 3.1.1.5), encoded by AV650_RS01585.
- H2O + 2-Acyl-sn-glycero-3-phosphoethanolamine octadec-11-enoyl <=> H+ + Glycerophosphoethanolamine + octadecenoate in the cytosol. Lysophospholipase L2 (2-acylglycerophosphoethanolamine, n-C18:1) (EC 3.1.1.5), encoded by AV650_RS01585.
- H2O + 2-Acyl-sn-glycero-3-phosphoethanolamine tetradecanoyl <=> H+ + Glycerophosphoethanolamine + Myristic acid in the cytosol. Lysophospholipase L2 (2-acylglycerophosphoethanolamine, n-C14:0) (EC 3.1.1.5), encoded by AV650_RS01585.
- H2O + 2-Acyl-sn-glycero-3-phosphoethanolamine (n-C18:0) <=> H+ + Glycerophosphoethanolamine + ocdca in the cytosol. Lysophospholipase L2 (2-acylglycerophosphoethanolamine, n-C18:0) (EC 3.1.1.5), encoded by AV650_RS01585.
- H2O + 1-Acyl-sn-glycero-3-phosphoethanolamine tetradecanoyl <=> H+ + Glycerophosphoethanolamine + Myristic acid in the cytosol. Lysophospholipase L1 (2-acylglycerophosphoethanolamine, n-C14:0) (periplasm) (EC 3.1.1.5), encoded by AV650_RS01585.
- H2O + Glycerophosphoethanolamine => H+ + Glycerol-3-phosphate + Aminoethanol in the cytosol. sn-Glycero-3-phosphoethanolamine glycerophosphohydrolase (EC 3.1.4.2, 3.1.4.46), encoded by AV650_RS01405 or AV650_RS01560.
- H2O + 1-Acyl-sn-glycero-3-phosphoethanolamine hexadecanoyl <=> H+ + Palmitate + Glycerophosphoethanolamine in the cytosol. Lysophospholipase L1 (2-acylglycerophosphoethanolamine, n-C16:0) (periplasm) (EC 3.1.1.5), encoded by AV650_RS01585.
- H2O + 1-Acyl-sn-glycero-3-phosphoglycerol hexadecanoyl <=> H+ + Palmitate + Glycerophosphoglycerol in the cytosol. Lysophospholipase L1 (2-acylglycerophosphoglycerol, n-C16:0) (periplasm) (EC 3.1.1.5), encoded by AV650_RS01585.
- H2O + 2-Acyl-sn-glycero-3-phosphoglycerol hexadecanoyl <=> H+ + Palmitate + Glycerophosphoglycerol in the cytosol. Lysophospholipase L2 (2-acylglycerophosphoglycerol, n-C16:0) (EC 3.1.1.5), encoded by AV650_RS01585.
- H2O + 1-Acyl-sn-glycero-3-phosphoglycerol octadecanoyl <=> H+ + ocdca + Glycerophosphoglycerol in the cytosol. Lysophospholipase L1 (2-acylglycerophosphoglycerol, n-C18:0) (periplasm) (EC 3.1.1.5), encoded by AV650_RS01585.
- H2O + 2-Acyl-sn-glycero-3-phosphoglycerol octadecanoyl <=> H+ + ocdca + Glycerophosphoglycerol in the cytosol. Lysophospholipase L2 (2-acylglycerophosphoglycerol, n-C18:0) (EC 3.1.1.5), encoded by AV650_RS01585.
- H2O + 1-Acyl-sn-glycero-3-phosphoglycerol tetradec-7-enoyl <=> H+ + Glycerophosphoglycerol + tetradecenoate in the cytosol. Lysophospholipase L1 (2-acylglycerophosphoglycerol, n-C14:1) (periplasm) (EC 3.1.1.5), encoded by AV650_RS01585.
- H2O + 2-Acyl-sn-glycero-3-phosphoglycerol tetradecanoyl <=> H+ + Glycerophosphoglycerol + Myristic acid in the cytosol. Lysophospholipase L2 (2-acylglycerophosphoglycerol, n-C14:0) (EC 3.1.1.5), encoded by AV650_RS01585.
- H2O + 2-Acyl-sn-glycero-3-phosphoglycerol octadec-11-enoyl <=> H+ + Glycerophosphoglycerol + octadecenoate in the cytosol. Lysophospholipase L2 (2-acylglycerophosphoglycerol, n-C18:1) (EC 3.1.1.5), encoded by AV650_RS01585.
- H2O + 1-Acyl-sn-glycero-3-phosphoglycerol dodecanoyl <=> H+ + ddca + Glycerophosphoglycerol in the cytosol. Lysophospholipase L1 (2-acylglycerophosphoglycerol, n-C12:0) (periplasm) (EC 3.1.1.5), encoded by AV650_RS01585.
- H2O + 1-Acyl-sn-glycero-3-phosphoglycerol tetradecanoyl <=> H+ + Glycerophosphoglycerol + Myristic acid in the cytosol. Lysophospholipase L1 (2-acylglycerophosphoglycerol, n-C14:0) (periplasm) (EC 3.1.1.5), encoded by AV650_RS01585.
- H2O + 1-Acyl-sn-glycero-3-phosphoglycerol octadec-11-enoyl <=> H+ + Glycerophosphoglycerol + octadecenoate in the cytosol. Lysophospholipase L1 (2-acylglycerophosphoglycerol, n-C18:1) (periplasm) (EC 3.1.1.5), encoded by AV650_RS01585.
- H2O + 2-Acyl-sn-glycero-3-phosphoglycerol hexadec-9-enoyl <=> H+ + Glycerophosphoglycerol + hexadecenoate in the cytosol. Lysophospholipase L2 (2-acylglycerophosphoglycerol, n-C16:1) (EC 3.1.1.5), encoded by AV650_RS01585.
- H2O + 2-Acyl-sn-glycero-3-phosphoethanolamine hexadec-9-enoyl <=> H+ + Glycerophosphoethanolamine + hexadecenoate in the cytosol. Lysophospholipase L2 (2-acylglycerophosphoethanolamine, n-C16:1) (EC 3.1.1.5), encoded by AV650_RS01585.
- H2O + 1-Acyl-sn-glycero-3-phosphoethanolamine tetradec-7-enoyl <=> H+ + Glycerophosphoethanolamine + tetradecenoate in the cytosol. Lysophospholipase L1 (2-acylglycerophosphoethanolamine, n-C14:1) (periplasm) (EC 3.1.1.5), encoded by AV650_RS01585.
- H+ + Tetradecenoyl-ACP + 1-tetradec-7-enoyl-sn-glycerol 3-phosphate => ACP + 1,2-ditetradec-7-enoyl-sn-glycerol 3-phosphate in the cytosol. 1-tetradec-7-enoyl-sn-glycerol 3-phosphate O-acyltransferase (n-C14:1) (EC 2.3.1.51), encoded by AV650_RS26280.
- ATP + 1,2-Diacyl-sn-glycerol ditetradec-7-enoyl <=> ADP + 1,2-ditetradec-7-enoyl-sn-glycerol 3-phosphate in the cytosol. diacylglycerol kinase (n-C14:1) (EC 2.7.1.107), encoded by AV650_RS00790 and AV650_RS27620.
- CTP + 1,2-ditetradec-7-enoyl-sn-glycerol 3-phosphate <=> PPi + H+ + CDP-1,2-ditetradec-7-enoylglycerol in the cytosol. CDP-diacylglycerol synthetase (n-C14:1) (EC 2.7.7.41), encoded by AV650_RS24465.
- H2O + CDP-1,2-ditetradec-7-enoylglycerol => CMP + H+ + 1,2-ditetradec-7-enoyl-sn-glycerol 3-phosphate in the cytosol. CDP-Diacylglycerol pyrophostatase (n-C14:1) (EC 3.6.1.26), encoded by AV650_RS04225.
- L-Serine + CDP-1,2-ditetradec-7-enoylglycerol => CMP + 2 H+ + phosphatidylserine ditetradec-7-enoyl in the cytosol. Phosphatidylserine syntase (n-C14:1) (EC 2.7.8.8), encoded by AV650_RS24275.
- 2 H+ + phosphatidylserine ditetradec-7-enoyl <=> CO2 + phosphatidylethanolamine ditetradec-7-enoyl in the cytosol. Phosphatidylserine decarboxylase (n-C14:1) (EC 4.1.1.65), encoded by AV650_RS05565.
- 2 H+ + Octadecanoyl-ACP + 1-octadecanoyl-sn-glycerol 3-phosphate => ACP + 1,2-dioctadecanoyl-sn-glycerol 3-phosphate in the cytosol. 1-octadecanoyl-sn-glycerol 3-phosphate O-acyltransferase (n-C18:0) (EC 2.3.1.51), encoded by AV650_RS26280.
- CTP + 1,2-dioctadecanoyl-sn-glycerol 3-phosphate <=> PPi + H+ + CDP-1,2-dioctadecanoylglycerol in the cytosol. CDP-diacylglycerol synthetase (n-C18:0) (EC 2.7.7.41), encoded by AV650_RS24465.
- L-Serine + CDP-1,2-dioctadecanoylglycerol => CMP + 2 H+ + phosphatidylserine dioctadecanoyl in the cytosol. Phosphatidylserine syntase (n-C18:0) (EC 2.7.8.8), encoded by AV650_RS24275.
- 2 H+ + phosphatidylserine dioctadecanoyl <=> CO2 + phosphatidylethanolamine dioctadecanoyl in the cytosol. Phosphatidylserine decarboxylase (n-C18:0) (EC 4.1.1.65), encoded by AV650_RS05565.
- H2O + CDP-1,2-dioctadecanoylglycerol => CMP + H+ + 1,2-dioctadecanoyl-sn-glycerol 3-phosphate in the cytosol. CDP-Diacylglycerol pyrophostatase (n-C18:0) (EC 3.6.1.26), encoded by AV650_RS04225.
- ATP + 1,2-Diacyl-sn-glycerol dioctadecanoyl <=> ADP + 1,2-dioctadecanoyl-sn-glycerol 3-phosphate in the cytosol. diacylglycerol kinase (n-C18:0) (EC 2.7.1.107), encoded by AV650_RS00790 and AV650_RS27620.
- H2O + Glycerophosphocholine => H+ + Glycerol-3-phosphate + Choline in the cytosol. sn-Glycero-3-phosphocholine glycerophosphohydrolase (EC 3.1.4.2, 3.1.4.46), encoded by AV650_RS01405 or AV650_RS01560.
- H2O + 2-Acyl-sn-glycero-3-phosphoglycerol tetradec-7-enoyl => H+ + Glycerophosphoglycerol + tetradecenoate in the cytosol. Lysophospholipase L2 (2-acylglycerophosphoglycerol, n-C14:1) (EC 3.1.1.5), encoded by AV650_RS01585.
- H2O + 2-Acyl-sn-glycero-3-phosphoethanolamine tetradec-7-enoyl => H+ + Glycerophosphoethanolamine + tetradecenoate in the cytosol. Lysophospholipase L2 (2-acylglycerophosphoethanolamine, n-C14:1) (EC 3.1.1.5), encoded by AV650_RS01585.
- H2O + H+ + L-2-Lysophosphatidylethanolamine => Glycerophosphoethanolamine + ocdca in the cytosol. Lysophospholipase L1 (2-acylglycerophosphoethanolamine, n-C18:0) (periplasm) (EC 3.1.1.5), encoded by AV650_RS01585.
- H2O + 2-tetradec-7-enoyl-sn-glycerol 3-phosphate => 2 H+ + Glycerol-3-phosphate + tetradecenoate in the cytosol. Lysophospholipase L2 (2-acylglycerophosphotidate, n-C14:1) (EC 3.1.1.5), encoded by AV650_RS01585.

Genes: AV650_RS01585, AV650_RS26280, AV650_RS00790, AV650_RS27620, AV650_RS24465, AV650_RS24275, AV650_RS01405, AV650_RS01560, AV650_RS04225, AV650_RS05565, AV650_RS17810, AV650_RS03625, AV650_RS00795, AV650_RS27625, AV650_RS14620, AV650_RS26505, AV650_RS14180, AV650_RS01545, AV650_RS04565, AV650_RS01550

Subsystem: Glycerophospholipid metabolism